726.440 (emmamglass/PATHGENN): Chloroalkane and chloroalkene degradation
Organism: Haemophilus haemolyticus
3 reactions and 1 gene.
The model file names no subsystems; reactions are grouped by the subsystem or pathway that their identifiers have in BiGG, VMH, KEGG or MetaCyc, so a group may be only a fragment of its pathway.
Identifiers like dia:Dtpsy_1592 are KEGG genes, often of other species, which seem to stand in for this genome's matching genes.

reaction | equation | compartment | EC | gene rule | PMID
cis-1,3-Dichloropropene chlorohydrolase | cis-1,3-Dichloropropene + H2O <-> cis-3-Chloro-2-propene-1-ol + H+ + Cl- | cytosol | 3.8.1.5 | dia:Dtpsy_1592 | -
1,2-Dichloroethane halidohydrolase | Dutch liquid + H2O <-> 2-Chloroethanol + H+ + Cl- | cytosol | 3.8.1.5 | dia:Dtpsy_1592 | -
trans-1,3-Dichloropropene chlorohydrolase | trans-1,3-Dichloropropene + H2O <-> trans-3-Chloro-2-propene-1-ol + H+ + Cl- | cytosol | 3.8.1.5 | dia:Dtpsy_1592 | -